One subsystem of EMBL GEMs Cryptobacterium curtum DSM 15641, a genome-scale metabolic model of Cryptobacterium curtum DSM 15641: 3 reactions and 2 genes.
The model file names no subsystems; reactions are grouped by the subsystem or pathway that their identifiers have in BiGG, VMH, KEGG or MetaCyc, so a group may be only a fragment of its pathway.

1. HSDx, EC 1.1.1.3
   L-Homoserine + NAD+ <=> L-Aspartate 4-semialdehyde + H+ + NADH  (cytosol)
   Genes: WP_012802588.1

2. L-allo-Threonine Aldolase, EC 4.1.2.5
   L-Allo-threonine => Acetaldehyde + Glycine  (cytosol)
   Genes: WP_015778762.1

3. Threonine aldolase, EC 4.1.2.5
   L-Threonine => Acetaldehyde + Glycine  (cytosol)
   Genes: WP_015778762.1

Subsystem: Glycine, serine, alanine, and threonine metabolism